Cardiolipin Biosynthesis CL(11:0/i-17:0/i-20:0/23:0) (SMP0262935)

Organism: Mus musculus
Category: Metabolite Pathway / Metabolic

Summary:
Cardiolipin (CL) is an important component of the inner mitochondrial membrane where it constitutes about 20% of the total lipid composition. It is essential for the optimal function of numerous enzymes that are involved in mitochondrial energy metabolism (Wikipedia). Cardiolipin biosynthesis occurs mainly in the mitochondria, but there also exists an alternative synthesis route for CDP-diacylglycerol that takes place in the endoplasmic reticulum. This second route may supplement this pathway. All membrane-localized enzymes are coloured dark green in the image. First, dihydroxyacetone phosphate (or glycerone phosphate) from glycolysis is used by the cytosolic enzyme glycerol-3-phosphate dehydrogenase [NAD(+)] to synthesize sn-glycerol 3-phosphate. Second, the mitochondrial outer membrane enzyme glycerol-3-phosphate acyltransferase esterifies an acyl-group to the sn-1 position of sn-glycerol 3-phosphate to form 1-acyl-sn-glycerol 3-phosphate (lysophosphatidic acid or LPA). Third, the enzyme 1-acyl-sn-glycerol-3-phosphate acyltransferase converts LPA into phosphatidic acid (PA or 1,2-diacyl-sn-glycerol 3-phosphate) by esterifying an acyl-group to the sn-2 position of the glycerol backbone. PA is then transferred to the inner mitochondrial membrane to continue cardiolipin synthesis. Fourth, magnesium-dependent phosphatidate cytidylyltransferase catalyzes the conversion of PA into CDP-diacylglycerol. Fifth, CDP-diacylglycerol--glycerol-3-phosphate 3-phosphatidyltransferase synthesizes phosphatidylglycerophosphate (PGP). Sixth, phosphatidylglycerophosphatase and protein-tyrosine phosphatase dephosphorylates PGP to form phosphatidylglycerol (PG). Last, cardiolipin synthase catalyzes the synthesis of cardiolipin by transferring a phosphatidyl group from a second CDP-diacylglycerol to PG. It requires a divalent metal cation cofactor.

References:
PMID 3027100, PMID 3755721, PMID 3015943, PMID 1721057, PMID 16682971, PMID 16141072